BbigeminaBOND (maureencarey/paradigm): Fructose and mannose metabolism
Organism: an organism or community that the file does not name
3 reactions and 2 genes.
The model file names no subsystems; reactions are grouped by the subsystem or pathway that their identifiers have in BiGG, VMH, KEGG or MetaCyc, so a group may be only a fragment of its pathway.

1. D-mannose-6-phosphate aldose-ketose-isomerase, EC 5.3.1.8
   D-Mannose 6-phosphate -> Beta-D-Fructose 6-phosphate  (cytosol)
   Genes: BBBOND_0313400-t26_1-p1

2. Mannose 1 phosphate guanylyltransferase, EC 2.7.7.13
   GTP + H+ + D-Mannose 1-phosphate -> GDP-D-mannose + Diphosphate  (cytosol)
   Genes: BBBOND_0103440-t26_1-p1

3. D Fructose 1 phosphate D glyceraldehyde 3 phosphate lyase, EC 4.1.2.13
   D-Fructose 1-phosphate -> Dihydroxyacetone phosphate + D-Glyceraldehyde  (cytosol)